Spectral decomposition in an organism or community that the file does not name
Subsystem of iCZ946 (ecunha1996/model_analysis), a genome-scale metabolic model of an organism or community that the file does not name. It holds 12 reactions.

- photon (380 to 750 nm, visible spectrum) [extracellular] → 4.26984e-05 photon (281 to 306 nm, UVB) [cytoplasm] + 0.0882531 photon (406 to 454 nm, indigo/blue) [thylakoid] + 0.187391 photon (378 to 482 nm, violet/blue) [thylakoid] + 0.114958 photon (417 to 472 nm, indigo/blue) [chloroplast] + 0.185664 photon (608 to 666 nm, orange/red) [chloroplast] + 0.0836165 photon (659 to 684 nm, red) [thylakoid] + 0.0944049 photon (662 to 691 nm, red) [thylakoid] + 0.19581 Photon (451 to 526 nm, blue/green) [chloroplast]. spectral decomposition of solar light measured from Earth's surface, no gene assigned.
- photon (380 to 750 nm, visible spectrum) [extracellular] → 0.00912663 photon (281 to 306 nm, UVB) [cytoplasm] + 0.107054 photon (406 to 454 nm, indigo/blue) [thylakoid] + 0.224062 photon (378 to 482 nm, violet/blue) [thylakoid] + 0.133592 photon (417 to 472 nm, indigo/blue) [chloroplast] + 0.171752 photon (608 to 666 nm, orange/red) [chloroplast] + 0.0728979 photon (659 to 684 nm, red) [thylakoid] + 0.0843155 photon (662 to 691 nm, red) [thylakoid] + 0.20968 Photon (451 to 526 nm, blue/green) [chloroplast]. spectral decomposition of solar light measured from outer space, no gene assigned. Closed in the default model.
- photon (380 to 750 nm, visible spectrum) [extracellular] → 1.65225e-05 photon (281 to 306 nm, UVB) [cytoplasm] + 0.00999388 photon (406 to 454 nm, indigo/blue) [thylakoid] + 0.0246023 photon (378 to 482 nm, violet/blue) [thylakoid] + 0.0162762 photon (417 to 472 nm, indigo/blue) [chloroplast] + 0.229913 photon (608 to 666 nm, orange/red) [chloroplast] + 0.127541 photon (659 to 684 nm, red) [thylakoid] + 0.152917 photon (662 to 691 nm, red) [thylakoid] + 0.053691 Photon (451 to 526 nm, blue/green) [chloroplast]. spectral decomposition of 60W incandescent light bulb, no gene assigned. Closed in the default model.
- photon (380 to 750 nm, visible spectrum) [extracellular] → 0.0226083 photon (281 to 306 nm, UVB) [cytoplasm] + 0.152956 photon (406 to 454 nm, indigo/blue) [thylakoid] + 0.231224 photon (378 to 482 nm, violet/blue) [thylakoid] + 0.152106 photon (417 to 472 nm, indigo/blue) [chloroplast] + 0.159332 photon (608 to 666 nm, orange/red) [chloroplast] + 0.0351273 photon (659 to 684 nm, red) [thylakoid] + 0.037872 photon (662 to 691 nm, red) [thylakoid] + 0.11038 Photon (451 to 526 nm, blue/green) [chloroplast]. spectral decomposition of 18W warm white fluorescent light bulb, no gene assigned. Closed in the default model.
- photon (380 to 750 nm, visible spectrum) [extracellular] → 9.86916e-05 photon (281 to 306 nm, UVB) [cytoplasm] + 0.0979155 photon (406 to 454 nm, indigo/blue) [thylakoid] + 0.15074 photon (378 to 482 nm, violet/blue) [thylakoid] + 0.107797 photon (417 to 472 nm, indigo/blue) [chloroplast] + 0.194659 photon (608 to 666 nm, orange/red) [chloroplast] + 0.0307226 photon (659 to 684 nm, red) [thylakoid] + 0.0313578 photon (662 to 691 nm, red) [thylakoid] + 0.11138 Photon (451 to 526 nm, blue/green) [chloroplast]. spectral decomposition of 215W cool white fluorescent light bulb, no gene assigned. Closed in the default model.
- photon (380 to 750 nm, visible spectrum) [extracellular] → 0.12093 photon (406 to 454 nm, indigo/blue) [thylakoid] + 0.191655 photon (378 to 482 nm, violet/blue) [thylakoid] + 0.134004 photon (417 to 472 nm, indigo/blue) [chloroplast] + 0.119049 photon (608 to 666 nm, orange/red) [chloroplast] + 0.0401929 photon (659 to 684 nm, red) [thylakoid] + 0.0452113 photon (662 to 691 nm, red) [thylakoid] + 0.119084 Photon (451 to 526 nm, blue/green) [chloroplast]. spectral decomposition of metal halide lamp, no gene assigned. Closed in the default model.
- photon (380 to 750 nm, visible spectrum) [extracellular] → 0.0151965 photon (406 to 454 nm, indigo/blue) [thylakoid] + 0.0328055 photon (378 to 482 nm, violet/blue) [thylakoid] + 0.02772 photon (417 to 472 nm, indigo/blue) [chloroplast] + 0.242893 photon (608 to 666 nm, orange/red) [chloroplast] + 0.0514568 photon (659 to 684 nm, red) [thylakoid] + 0.0536969 photon (662 to 691 nm, red) [thylakoid] + 0.058194 Photon (451 to 526 nm, blue/green) [chloroplast]. spectral decomposition of high pressure sodium lamp, no gene assigned. Closed in the default model.
- photon (380 to 750 nm, visible spectrum) [extracellular] → 4.11266e-05 photon (281 to 306 nm, UVB) [cytoplasm] + 0.0754123 photon (406 to 454 nm, indigo/blue) [thylakoid] + 0.117406 photon (378 to 482 nm, violet/blue) [thylakoid] + 0.0830332 photon (417 to 472 nm, indigo/blue) [chloroplast] + 0.20333 photon (608 to 666 nm, orange/red) [chloroplast] + 0.0570026 photon (659 to 684 nm, red) [thylakoid] + 0.0643077 photon (662 to 691 nm, red) [thylakoid] + 0.094128 Photon (451 to 526 nm, blue/green) [chloroplast]. spectral decomposition of growth room, no gene assigned. Closed in the default model.
- photon (380 to 750 nm, visible spectrum) [extracellular] → 0.000222204 photon (281 to 306 nm, UVB) [cytoplasm] + 0.00711767 photon (406 to 454 nm, indigo/blue) [thylakoid] + 0.0459156 photon (378 to 482 nm, violet/blue) [thylakoid] + 0.0273521 photon (417 to 472 nm, indigo/blue) [chloroplast] + 0.256809 photon (608 to 666 nm, orange/red) [chloroplast] + 0.0703213 photon (659 to 684 nm, red) [thylakoid] + 0.0753153 photon (662 to 691 nm, red) [thylakoid] + 0.15185 Photon (451 to 526 nm, blue/green) [chloroplast]. spectral decomposition of white LED, no gene assigned. Closed in the default model.
- photon (380 to 750 nm, visible spectrum) [extracellular] → 0.870291 photon (608 to 666 nm, orange/red) [chloroplast] + 0.274325 photon (659 to 684 nm, red) [thylakoid] + 0.195494 photon (662 to 691 nm, red) [thylakoid]. spectral decomposition of red LED array (653nm), no gene assigned. Closed in the default model.
- photon (380 to 750 nm, visible spectrum) [extracellular] → 0.265728 photon (608 to 666 nm, orange/red) [chloroplast] + 0.660147 photon (659 to 684 nm, red) [thylakoid] + 0.725321 photon (662 to 691 nm, red) [thylakoid]. spectral decomposition of red LED (674nm), no gene assigned. Closed in the default model.
- photon (380 to 750 nm, visible spectrum) [extracellular] → 0.220794 photon (608 to 666 nm, orange/red) [chloroplast] + 0.638343 photon (659 to 684 nm, red) [thylakoid] + 0.733622 photon (662 to 691 nm, red) [thylakoid]. spectral decomposition of an optimized LED for growth, no gene assigned. Closed in the default model.